AGORA2 Streptococcus parasanguinis SK236: Tetrahydrobiopterin metabolism
Organism: Streptococcus parasanguinis SK236
3 reactions and 2 genes.

reaction | equation | compartment | EC | gene rule | PMID
6, 7-Dihydropteridine Reductase | 6,7-dihydrobiopterin + H+ + NADH -> NAD+ + 5,6,7,8-tetrahydrobiopterin | cytosol | 1.5.1.34 | HMPREF9962_RS01310 | -
GTP Cyclohydrolase I | GTP + H2O -> 7,8-dihydroneopterin 3-triphosphate(4-) + Formate + H+ | cytosol | 3.5.4.16 | 1035185.3.1680_1.peg | -
NADPH:6, 7-Dihydropteridine Oxidoreductase Ec:1.5.1.34 | 6,7-dihydrobiopterin + H+ + NADPH -> NADP+ + 5,6,7,8-tetrahydrobiopterin | cytosol | - | HMPREF9962_RS01310 | -

Genes: HMPREF9962_RS01310, 1035185.3.1680_1.peg